Pyrimidine catabolism in an organism or community that the file does not name
Subsystem of SRR9220488.asm1 (Gibbons-Lab/2021_microbiome_course_data), a genome-scale metabolic model of an organism or community that the file does not name. It holds 4 reactions and 5 genes.
The model file names no subsystems; reactions are grouped by the subsystem or pathway that their identifiers have in BiGG, VMH, KEGG or MetaCyc, so a group may be only a fragment of its pathway.

1. Dihydropyrimidinase (5,6-dihydrouracil) (DHPM1), EC 3.5.2.2
   5,6-dihydrouracil + H2O -> N-Carbamoyl-beta-alanine + H+  (cytosol)
   Genes: k141_206_19 or k141_291_37

2. Dihydropyrimidinase (dihydrothymine) (DHPM2), EC 3.5.2.2
   5,6-Dihydrothymine + H2O -> 3-Ureidoisobutyrate + H+  (cytosol)
   Genes: k141_206_19 or k141_291_37

3. Dihydrouracil dehydrogenase (NADP) (DURAD), EC 1.3.1.2
   5,6-dihydrouracil + NADP+ <-> H+ + NADPH + Uracil  (cytosol)
   Genes: k141_475_98 or k141_584_2 or (k141_378_51 and k141_475_98)

4. Dihydrothymin dehydrogenase (NADP) (DURAD2), EC 1.3.1.2
   5,6-Dihydrothymine + NADP+ <-> H+ + NADPH + Thymine  (cytosol)
   Genes: k141_475_98 or k141_584_2 or (k141_378_51 and k141_475_98)